Transport, Mitochondrial in an organism or community that the file does not name
Subsystem of bin59.mdl (vicru93/Community-scale-metabolic-modelling-in-AD), a genome-scale metabolic model of an organism or community that the file does not name. It holds 3 reactions and 4 genes.
The model file names no subsystems; reactions are grouped by the subsystem or pathway that their identifiers have in BiGG, VMH, KEGG or MetaCyc, so a group may be only a fragment of its pathway.

1. Inorganic phosphate transporter, EC 2.A.20.-.-
   Phosphate [cytosol] + H+ [cytosol] -> Phosphate [extracellular space] + H+ [extracellular space]
   Genes: bin59.fa_assembly.RAST.CDS.1368_mRNA and bin59.fa_assembly.RAST.CDS.1368

2. iron (II) transport via diffusion (extracellular to periplasm)
   Fe2+ [cytosol] <-> Fe2+ [extracellular space]
   Genes: bin59.fa_assembly.RAST.CDS.1760_mRNA and bin59.fa_assembly.RAST.CDS.1760

3. CoA transporter
   CoA [extracellular space] -> CoA [cytosol]

Genes: bin59.fa_assembly.RAST.CDS.1368_mRNA, bin59.fa_assembly.RAST.CDS.1368, bin59.fa_assembly.RAST.CDS.1760_mRNA, bin59.fa_assembly.RAST.CDS.1760